Model Exported from COBRA Toolbox (VorholtLab/PhyllosphereDynamics): Cholesterol metabolism
Organism: an organism or community that the file does not name
4 reactions and 3 genes.

reaction | equation | compartment | EC | gene rule | PMID
DMATT: Dimethylallyltranstransferase | Dimethylallyl diphosphate + Isopentenyl diphosphate → Geranyl diphosphate + Diphosphate | cytosol | 2.5.1.1 | WP_062438521.1 or WP_062444441.1 | -
GRTT: Geranyltranstransferase | Geranyl diphosphate + Isopentenyl diphosphate → Farnesyl diphosphate + Diphosphate | cytosol | 2.5.1.10 | WP_062438521.1 or WP_062444441.1 | -
OCTDPS: Octaprenyl pyrophosphate synthase | Farnesyl diphosphate + 5 Isopentenyl diphosphate → All-trans-Octaprenyl diphosphate + 5 Diphosphate | cytosol | 2.5.1.90 | WP_062438521.1 | -
KAT1: 3-ketoacyl-CoA thiolase | Acetoacetyl-CoA + CoA → 2 Acetyl-CoA | cytosol | 2.3.1.9 | WP_062442158.1 | -

Genes: WP_062438521.1, WP_062444441.1, WP_062442158.1